One subsystem of 554.0 (lanl/friendlyNets), a genome-scale metabolic model of Pectobacterium carotovorum: 17 reactions and 14 genes.
The model file names no subsystems; reactions are grouped by the subsystem or pathway that their identifiers have in BiGG, VMH, KEGG or MetaCyc, so a group may be only a fragment of its pathway.

1. CDPglucose 4,6-hydro-lyase, EC 4.2.1.45
   CDP-glucose => CDP-4-dehydro-6-deoxy-D-glucose + H2O  (cytosol)
   Genes: WP_205948205.1

2. N-acetylmuramate 6-phosphate hydro-lyase (N-acetyl-D-glucosamine 6-phosphate forming), EC 4.2.1.126
   H2O + MurNAc 6-phosphate <=> D-Lactate + H+ + N-Acetyl-D-glucosamine 6-phosphate  (cytosol)
   Genes: WP_181829130.1

3. N-Acetyl-D-glucosamine-6-phosphate amidohydrolase, EC 3.5.1.25
   N-Acetyl-D-glucosamine 6-phosphate + H2O <=> Acetate + D-Glucosamine phosphate  (cytosol)
   Genes: WP_205948209.1

4. D-glucosamine-6-phosphate aminohydrolase (ketol isomerizing), EC 3.5.99.6
   H2O + D-Glucosamine phosphate => NH3 + D-fructose-6-phosphate  (cytosol)
   Genes: WP_205946905.1

5. D-Glucosamine 1-phosphate 1,6-phosphomutase, EC 5.4.2.10
   D-Glucosamine1-phosphate <=> D-Glucosamine phosphate  (cytosol)
   Genes: WP_181829697.1

6. UDP-N-acetylmuramate:NADP+ oxidoreductase, EC 1.1.1.158, 1.3.1.98
   NADP + UDP-MurNAc <=> UDP-N-acetylglucosamine enolpyruvate + NADPH + H+  (cytosol)
   Genes: WP_205947242.1

7. chitobiose N-acetylglucosaminohydrolase, EC 3.2.1.52
   Chitobiose + H2O => 2 N-Acetyl-D-glucosamine  (cytosol)
   Genes: WP_205946682.1

8. ATP:N-acetyl-D-glucosamine 6-phosphotransferase, EC 2.7.1.59
   ATP + N-Acetyl-D-glucosamine => ADP + H+ + N-Acetyl-D-glucosamine 6-phosphate  (cytosol)
   Genes: WP_181828792.1

9. rxn07473, EC 1.1.1.305
   NAD + UDPglucuronate => NADH + CO2 + UDP-L-Ara4O  (cytosol)
   Genes: WP_181829058.1

10. rxn07474, EC 2.6.1.87, 2.6.1.92
   UDP-L-Ara4O + L-Glutamate <=> UDP-L-Ara4N + 2-Oxoglutarate  (cytosol)
   Genes: WP_181845392.1

11. rxn07475, EC 2.1.2.13
   10-Formyltetrahydrofolate + UDP-L-Ara4N <=> UDP-L-Ara4FN + H+ + Tetrahydrofolate  (cytosol)
   Genes: WP_181829058.1

12. Acetyl-CoA:D-glucosamine-1-phosphate N-acetyltransferase, EC 2.3.1.157
   D-Glucosamine1-phosphate + Acetyl-CoA => N-Acetyl-D-glucosamine1-phosphate + CoA + H+  (cytosol)
   Genes: WP_205947307.1 and WP_205947307.1

13. UTP:N-acetyl-alpha-D-glucosamine-1-phosphate uridylyltransferase, EC 2.7.7.23
   UTP + N-Acetyl-D-glucosamine1-phosphate => PPi + UDP-N-acetylglucosamine  (cytosol)
   Genes: WP_205947307.1 and WP_205947307.1

14. UDP-N-acetyl-D-glucosamine 2-epimerase, EC 3.2.1.183, 5.1.3.14
   H2O + UDP-N-acetylglucosamine => N-Acetyl-D-mannosamine + UDP  (cytosol)
   Genes: WP_205947400.1

15. UDP-N-acetyl-D-glucosamine 2-epimerase, EC 5.1.3.14
   UDP-N-acetylglucosamine <=> UDP-N-acetyl-D-mannosamine  (cytosol)
   Genes: WP_205947400.1

16. UDP-N-acetyl-D-mannosamine:NAD+ 1-oxidoreductase, EC 1.1.1.-, 1.1.1.336
   UDP-N-acetyl-D-mannosamine + H2O + 2 NAD <=> 2 NADH + 3 H+ + UDP-N-acetyl-D-mannosaminouronate  (cytosol)
   Genes: WP_205947401.1

17. Phosphoenolpyruvate:UDP-N-acetyl-D-glucosamine 1-carboxyvinyl-transferase, EC 2.5.1.7
   UDP-N-acetylglucosamine + Phosphoenolpyruvate => Phosphate + UDP-N-acetylglucosamine enolpyruvate  (cytosol)
   Genes: WP_012773007.1

Subsystem: Amino sugar and nucleotide sugar metabolism